Reactions with no subsystem in Haemophilus influenzae
Subsystem of 727.972 (emmamglass/PATHGENN), a genome-scale metabolic model of Haemophilus influenzae. It holds 74 reactions and 68 genes.
Identifiers like hin:HI0161 are KEGG genes, often of other species, which seem to stand in for this genome's matching genes.

1. glutathione-disulfide reductase, EC 1.8.1.7
   NADH + H+ + Oxidized glutathione <-> NAD + 2 GSH  (cytosol)
   Genes: hin:HI0161

2. Purine-Nucleoside:Phosphate Ribosyltransferase, EC 2.4.2.1
   Purine + Ribose 1-phosphate -> Nebularine + Phosphate  (cytosol)
   Genes: hiq:CGSHiGG_05840

3. Cyanoglycoside glucohydrolase, EC 3.2.1.21
   Cyanoglycoside + H2O <-> Cyanohydrin + D-Glucose  (cytosol)
   Genes: noa:BKM31_32915 or now:GBF35_11770

4. Monocarboxylic acid amide amidohydrolase, EC 3.5.1.4
   Monocarboxylic acid amide + H2O <-> Carboxylic acid + NH3  (cytosol)
   Genes: lagg:B0E33_10030

5. Glucose 6-Phosphate Dehydrogenase (G6P-A), EC 1.1.1.49
   6-O-phosphonato-alpha-D-glucopyranose + NADP <-> NADPH + H+ + 6-phospho-D-glucono-1-5-lactone  (cytosol)
   Genes: hin:HI0558

6. N-Acetylmuramoyl-Ala amidohydrolase, EC 3.5.1.28
   N-Acetylmuramoyl-Ala + H2O <-> N-Acetyl-D-muramoate + L-Alanine  (cytosol)
   Genes: hih:NF38_05145 or rli:RLO149_c011420 or cth:Cthe_0605

7. Protein biosynthesis
   0.5 L-Alanine + 0.25 L-Arginine + 0.5 L-Asparagine + 0.5 L-Aspartate + 0.05 L-Cysteine + 0.25 L-Glutamine + 0.5 L-Glutamate + 0.5 Glycine + 0.05 L-Histidine + 0.5 L-Isoleucine + 0.5 L-Leucine + 0.5 L-Lysine + 0.25 L-Methionine + 0.5 L-Phenylalanine + 0.25 L-Proline + 0.5 L-Serine + 0.5 L-Threonine + 0.05 L-Tryptophan + 0.25 L-Tyrosine + 0.5 L-Valine + H2O + 20 ATP -> Protein biosynthesis + 20 ADP + 20 Phosphate  (cytosol)

8. Biomass Reaction
   0.4 Protein biosynthesis + 0.15 RNA transcription + 0.05 DNA replication + 0.05 Lipid + 0.2 Cofactor Pool + 20 H2O + 20 ATP -> Biomass + 20 ADP + 20 Phosphate  (cytosol)

9. Citrate Oxaloacetate-Lyase (Forming Acetate From The Pro-S Carboxymethyl Group Of Citrate), EC 4.1.3.6
   Citrate <-> Acetate + Oxaloacetate  (cytosol)
   Genes: hit:NTHI0030 or hit:NTHI0031 or hiz:R2866_0683

10. O3-Acetyl-L-serine acetate-lyase (adding hydrogen sulfide), EC 2.5.1.47, 2.5.1.49
   H2S2O3 + O-Acetyl-L-serine + trdrd <-> Sulfite + trdox + Acetate + H+ + L-Cysteine  (cytosol)
   Genes: hit:NTHI1269 or thap:FNC98_15825 or pfla:Pflav_073950

11. Acetate:citrate-(pro-3S)-lyase(thiol-form) ligase (AMP-forming), EC 6.2.1.22
   Citrate (pro-3S)-lyase (thiol form) + ATP + Acetate <-> Citrate (pro-3S)-lyase (acetyl form) + PPi + AMP + H+  (cytosol)
   Genes: hic:NTHIC486_01018

12. Hydrogen Sulfide Nadp Oxidoreductase
   3 H2O + NADP + H2S <-> NADPH + 5 H+ + Sulfite  (cytosol)
   Genes: rpc:RPC_0660 or pfib:PI93_013605

13. O-Succinylhomoserine (Thiol)-Lyase, EC 2.5.1.48
   L-Cysteine + O-Succinyl-L-homoserine -> Cystathionine + Succinate + H+  (cytosol)
   Genes: hia:H733_0649

14. thiazole phosphate synthesis
   ATP + L-Tyrosine + L-Cysteine + 1-deoxy-D-xylulose5-phosphate -> 4-Hydroxy-benzylalcohol + H2O + CO2 + PPi + AMP + L-Alanine + 2 H+ + 4-Methyl-5--2-phosphoethyl-thiazole  (cytosol)

15. 4-hydroxy-benzyl-alcohol dehydrogenase
   NAD + 4-Hydroxy-benzylalcohol -> NADH + H+ + p-Hydroxybenzaldehyde  (cytosol)

16. [enzyme]-S-sulfanylcysteine:tRNA-uridine sulfurtransferase(ATP-hydrolysing), EC 2.8.1.4
   tRNA uridine + C15812 + ATP <-> tRNA containing s2U + C15811 + PPi + AMP  (cytosol)
   Genes: rrd:RradSPS_1358 or haeg:NCTC8502_01066 or fph:Fphi_1863

17. dTDPglucose 4-epimerase, EC 5.1.3.2
   dTDPglucose <-> dTDP-galactose  (cytosol)
   Genes: chy:CHY_0545 or sacd:HS1genome_1653 or hif:HIBPF_03010

18. Pled, EC 2.7.7.65
   2 GTP <-> cdiGMP + 2 PPi + 2 H+  (cytosol)
   Genes: ank:AnaeK_3557 or mbu:Mbur_2108 or mls:MSLAZ_1145 or swo:Swol_0600

19. CTP:tRNA cytidylyltransferase, EC 2.7.7.72
   tRNA with a 3' cytidine + CTP <-> tRNA with a 3' CC + PPi + H+  (cytosol)
   Genes: hil:HICON_00360 or cbe:Cbei_1891

20. ATP:tRNA adenylyltransferase, EC 2.7.7.72
   tRNA with a 3' CC + ATP <-> tRNA with a 3' CCA end + PPi + H+  (cytosol)
   Genes: hil:HICON_00360 or cbe:Cbei_1891

21. NADH:(quinone-acceptor) oxidoreductase, EC 1.6.5.2
   Vitamin K + NADH + H+ <-> Reduced Vitamin K + NAD  (cytosol)
   Genes: esj:SJ05684_b55300 or hpr:PARA_05840 or csb:CLSA_c33590 or nfl:COO91_09406 or hih:NF38_07525

22. 1.3.1.10-RXN, EC 1.3.1.104, 1.3.1.39
   Acyl-[acyl-carrier protein] + NADP <-> trans-2,3-Dehydroacyl-[acyl-carrier protein] + NADPH + H+  (cytosol)
   Genes: hiu:HIB_19080

23. Dihydrolipoamide Dehydrogenase, EC 1.8.1.4
   Dihydrolipoamide + NAD <-> NADH + H+ + Lipoamide  (cytosol)
   Genes: hif:HIBPF_06070 or spho:C3E99_02635

24. PYRUVATEDECARB-RXN, EC 1.2.4.1
   Lipoamide + Pyruvate + H+ -> S-Acetyldihydrolipoamide + CO2  (cytosol)
   Genes: hin:HI1233

25. 3-Methyl-2-Oxobutanoate:Lipoamide Oxidoreductase(Decarboxylating And Acceptor-2-Methylpropanoylating), EC 1.2.4.4
   H+ + 3-Methyl-2-oxobutanoate + Lipoamide -> S-(2-Methylpropionyl)-dihydrolipoamide + CO2  (cytosol)
   Genes: phm:PSMK_10410

26. 2-oxoisovalerate dehydrogenase, putative / 3-methyl-2-oxobutanoate dehydrogenase, putative / branched-chain alpha-keto acid dehydrogenase E1 alpha subunit, putative, EC 1.2.4.4
   2-Oxo-3-methylvalerate + H+ + Lipoamide <-> S-(2-Methylbutanoyl)-dihydrolipoamide + CO2  (cytosol)
   Genes: phm:PSMK_10410

27. ATP:adenylylsulfate 3'-phosphotransferase, EC 2.7.1.25
   ATP + Adenylylselenate <-> 3'-Phosphoadenylylselenate + ADP + H+  (cytosol)
   Genes: rpe:RPE_1761 or cck:Ccar_10415 or pla:Plav_3064 or nio:NITINOP_1277

28. Methanol Hydrogen Peroxide Oxidoreductase, EC 1.11.1.21, 1.11.1.6, 1.11.1.7
   Methanol + H2O2 -> Formaldehyde + 2 H2O  (cytosol)
   Genes: hin:HI0928

29. (S)-2-Acetolactate pyruvate-lyase (carboxylating), EC 2.2.1.6
   Pyruvate + 2-Hydroxyethyl-ThPP <-> (2S)-2-hydroxy-2-methyl-3-oxobutanoate + TPP  (cytosol)
   Genes: hin:HI1585 or hin:HI1584 or haeg:NCTC8502_00320

30. (S)-2-Aceto-2-hydroxybutanoate pyruvate-lyase (carboxylating), EC 2.2.1.6
   2-Oxobutyrate + 2-Hydroxyethyl-ThPP <-> 2-Aceto-2-hydroxybutanoate + TPP  (cytosol)
   Genes: hin:HI1585 or hin:HI1584 or haeg:NCTC8502_00320

31. 2-Acetolactate pyruvate-lyase (carboxylating), EC 2.2.1.6
   Pyruvate + 2-Hydroxyethyl-ThPP <-> TPP + ALCTT  (cytosol)
   Genes: hin:HI1585 or hin:HI1584 or haeg:NCTC8502_00320

32. ATP:N-acetyl-D-glucosamine 1-phosphotransferase, EC 2.7.1.162
   ATP + N-Acetyl-beta-D-glucosamine <-> 2-acetamido-2-deoxy-1-O-phosphonato-alpha-D-glucopyranose + ADP + H+  (cytosol)
   Genes: bmel:DK63_1465 or mbas:ALGA_0544

33. 3'(2'),5'-BISPHOSPHATE-NUCLEOTIDASE-RXN, EC 3.1.3.7
   Adenosine 3-5-bisphosphate + H2O -> Phosphate + AMP  (cytosol)
   Genes: hiw:NTHI477_01669 or dal:Dalk_2742 or hie:R2846_0883

34. R05617_c
   14 Farnesylfarnesylgeraniol + 37 1-4-Dihydroxy-2-naphthoate <-> 27 CO2 + 14 PPi + 135 H+ + 47 2dmmq7  (cytosol)
   Genes: hiz:R2866_0067

35. Udp-N-Acetyl-D-Galactosamine:D-Glucuronyl-N-Acetyl-1,3-Beta-D-Galactosaminylproteoglycan Beta-1,4-N-Acetylgalactosaminyltransferase, EC 2.4.1.175
   D-Glucuronyl-N-acetyl-1,3-beta-D-galactosaminylproteoglycan + UDP-N-acetyl-D-galactosamine <-> N-Acetyl-beta-D-galactosaminyl-1,4-beta-D-glucuronyl-N-acetyl-1,3- beta-D-galactosaminylproteoglycan + UDP  (cytosol)
   Genes: this:HZT40_01845

36. Alpha-D-Glucuronate:N-Acetyl-Beta-D-Galactosaminyl-(1->4)-Beta-D-Glucuronosyl-Proteoglycan 3-Beta-Glucuronosyltransferase, EC 2.4.1.226
   N-Acetyl-beta-D-galactosaminyl-(1->4)-beta-D- glucuronosylproteoglycan + UDPglucuronate <-> beta-D-Glucuronosyl-(1->3)-N-acetyl-beta-D-galactosaminyl-(1->4)- beta-D-glucuronosylproteoglycan + UDP  (cytosol)
   Genes: this:HZT40_01845

37. Atp:L-Selenomethione S-Adenosyltransferase, EC 2.5.1.6
   H2O + ATP + Selenomethionine <-> Se-Adenosylselenomethionine + Phosphate + PPi + H+  (cytosol)
   Genes: hiu:HIB_13290

38. Histidinol dehydrogenase, EC 1.1.1.23
   H2O + 2 NAD + L-Histidinol <-> 2 NADH + 3 H+ + L-Histidine  (cytosol)
   Genes: hiq:CGSHiGG_05590

39. 4-(phosphonooxy)threonine:NAD oxidoreductase, EC 1.1.1.262
   NAD + 4-(Phosphonooxy)-threonine -> NADH + CO2 + 3-Amino-2-oxopropyl phosphate  (cytosol)
   Genes: rhj:HZY79_12550

40. Protein N6 Octanoyl Lysine Sulfur Sulfurtransferase
   2 S + Protein N6-(octanoyl)lysine + S-Adenosyl-L-methionine <-> 5'-Deoxyadenosine + Protein N6-(lipoyl)lysine + L-Methionine + H+  (cytosol)
   Genes: hit:NTHI0033

41. tRNA-guanine:queuine tRNA-ribosyltransferase, EC 2.4.2.29
   Base Q + tRNA guanine <-> tRNA queuine + Guanine  (cytosol)
   Genes: psf:PSE_3210 or hip:CGSHiEE_01855

42. tRNA containing 5-carboxymethylaminomethyl-2-thiouridine:oxygenoxidoreductase, EC 1.5.3.-
   tRNA containing cnm5s2U + H2O + O2 <-> tRNA containing 5-aminomethyl-2-thiouridine + H2O2 + Glyoxalate  (cytosol)
   Genes: haeg:NCTC8502_01544

43. S-adenosyl-L-methionine:tRNA 5-methylaminomethyl-2-thiouridinemethyltransferase, EC 2.1.1.61
   tRNA containing 5-aminomethyl-2-thiouridine + S-Adenosyl-L-methionine <-> tRNA containing 5-methylaminomethyl-2-thiouridylate + S-Adenosyl-homocysteine + H+  (cytosol)
   Genes: haeg:NCTC8502_01544

44. Cofactor Pool
   0.005 Na+ + 0.005 Ca2+ + 0.005 K+ + 0.005 BIOT + 0.005 PAN + 0.005 Pyridoxol + 0.005 Folate + 0.005 Nicotinamide + 0.005 ABEE + 0.005 Riboflavin + 0.005 Thiamin + 0.005 Co2+ + 0.005 Mn2+ + 0.005 Mg + 0.005 Fe2+ + 0.005 Cl- + 0.005 Acetyl-CoA + 0.0005 CoA + 0.0005 FAD + 0.005 NAD + 0.005 NADH + 0.005 NADP + 0.005 NADPH + 0.005 ATP + 0.005 ADP + 0.5 Phosphate + 0.005 PPi + 0.005 GTP + 0.005 GDP -> Cofactor Pool  (cytosol)

45. RNA transcription
   0.5 CTP + 0.5 UTP + 2 ATP + 0.5 GTP + H2O -> RNA transcription + 2 ADP + 2 Phosphate + PPi  (cytosol)

46. 4-amino-2-methyl-5-phosphomethylpyrimidine synthetase
   H2O + AIR -> 2 Formate + 4 H+ + 4-Amino-5-phosphomethyl-2-methylpyrimidine  (cytosol)

47. glycerol-3-phosphate acyltransferase (C14:0), EC 2.3.1.15
   Glycerol-3-phosphate + Myristoyl-ACP -> ACP + 1-tetradecanoyl-sn-glycerol 3-phosphate  (cytosol)

48. 1-tetradecanoyl-sn-glycerol 3-phosphate O-acyltransferase (n-C14:0), EC 2.3.1.51
   1-tetradecanoyl-sn-glycerol 3-phosphate + H+ + Myristoyl-ACP -> 1,2-ditetradecanoyl-sn-glycerol 3-phosphate + ACP  (cytosol)

49. Phosphatidate phosphatase (n-C14:0), EC 3.1.3.4
   1,2-ditetradecanoyl-sn-glycerol 3-phosphate + H2O -> 1,2-Diacyl-sn-glycerol ditetradecanoyl + Phosphate + H+  (cytosol)

50. myristoyl-UDP-glucosyltransferase (monoglucosyl)
   UDP-glucose + 1,2-Diacyl-sn-glycerol ditetradecanoyl -> UDP + Monoglucosyl-1,2 dimyristoylglycerol  (cytosol)

51. myristoyl-UDP-glucosyltransferase (diglucosyl)
   Monoglucosyl-1,2 dimyristoylglycerol + UDP-glucose -> Diglucosyl-1,2 dimyristoylglycerol + UDP  (cytosol)

52. Lipid composition
   0.005 Phosphatidylglycerophosphate ditetradecanoyl + 0.005 Phosphatidylglycerophosphate dihexadecanoyl + 0.005 Phosphatidylglycerol dioctadecanoyl + 0.005 Diglucosyl-1,2 dipalmitoylglycerol + 0.005 Diglucosyl-1,2 dimyristoylglycerol + 0.005 Monoglucosyl-1,2 dipalmitoylglycerol + 0.005 Monoglucosyl-1,2 dimyristoylglycerol -> Lipid  (cytosol)

53. CDP-diacylglycerol synthetase (n-C14:0), EC 2.7.7.41
   CTP + 1,2-ditetradecanoyl-sn-glycerol 3-phosphate -> CDP-1,2-ditetradecanoylglycerol + PPi + H+  (cytosol)

54. Phosphatidylglycerol synthase (n-C14:0), EC 2.7.8.5
   Glycerol-3-phosphate + CDP-1,2-ditetradecanoylglycerol -> CMP + Phosphatidylglycerophosphate ditetradecanoyl  (cytosol)

55. Hydrogen selenide:NADP+ oxidoreductase, EC 1.8.1.2
   3 H2O + 3 NADPH + Selenide -> 3 NADP + 10 H+ + Selenite  (cytosol)

56. DNA replication
   dATP + 0.5 dCTP + TTP + 0.5 dGTP + 4 ATP + H2O -> DNA replication + 4 ADP + 4 Phosphate + PPi  (cytosol)

57. Sodium Pump, EC 3.6.3.9, 7.2.2.l
   H2O [extracellular] + ATP [cytosol] + 2 K+ [extracellular] + 3 Na+ [extracellular] -> ADP [cytosol] + Phosphate [cytosol] + H+ [cytosol] + 2 K+ [cytosol] + 3 Na+ [cytosol]

58. Glycerol-3-Phosphate: Acyl-Coa Acyltransferase (16:0), EC 2.3.1.15
   H+ + Glycerol-3-phosphate + Palmitoyl-CoA -> CoA + 1-hexadecanoyl-sn-glycerol 3-phosphate  (cytosol)

59. palmitoyl-1-acylglycerol-3-phosphate O-acyltransferase, EC 2.3.1.51
   1-hexadecanoyl-sn-glycerol 3-phosphate + Palmitoyl-CoA -> 1,2-dihexadecanoyl-sn-glycerol 3-phosphate + CoA  (cytosol)

60. Phosphatidate phosphatase (n-C16:0), EC 3.1.3.4
   H2O + 1,2-dihexadecanoyl-sn-glycerol 3-phosphate -> Phosphate + H+ + 1,2-Diacyl-sn-glycerol dihexadecanoyl  (cytosol)

61. palmitoyl-UDP-glucosyltransferase (monoglucosyl)
   1,2-Diacyl-sn-glycerol dihexadecanoyl + UDP-glucose -> Monoglucosyl-1,2 dipalmitoylglycerol + UDP  (cytosol)

62. palmitoyl-UDP-glucosyltransferase (diglucosyl)
   UDP-glucose + Monoglucosyl-1,2 dipalmitoylglycerol -> UDP + Diglucosyl-1,2 dipalmitoylglycerol  (cytosol)

63. CDP-diacylglycerol synthetase (n-C16:0), EC 2.7.7.41
   CTP + 1,2-dihexadecanoyl-sn-glycerol 3-phosphate -> CDP-1,2-dihexadecanoylglycerol + PPi + H+  (cytosol)

64. Phosphatidylglycerol synthase (n-C16:0), EC 2.7.8.5
   Glycerol-3-phosphate + CDP-1,2-dihexadecanoylglycerol -> CMP + Phosphatidylglycerophosphate dihexadecanoyl  (cytosol)

65. Phosphatidylglycerol synthase (n-C18:0), EC 2.7.8.5
   Glycerol-3-phosphate + CDP-1,2-dioctadecanoylglycerol -> Phosphatidylglycerophosphate dioctadecanoyl + CMP  (cytosol)

66. phosphatidylglycerol phosphate phosphatase (n-C18:0), EC 3.1.3.27
   H2O + Phosphatidylglycerophosphate dioctadecanoyl -> Phosphate + H+ + Phosphatidylglycerol dioctadecanoyl  (cytosol)

67. FA_Synth
   H2O + 7 ATP + 14 NADPH + 8 Acetyl-CoA + 6 H+ -> 14 NADP + 7 ADP + 7 Phosphate + 8 CoA + Palmitate  (cytosol)

68. NCAIR synthetase and NCAIR mutase
   ATP + H2CO3 + AIR -> ADP + Phosphate + H+ + 5'-Phosphoribosyl-4-carboxy-5-aminoimidazole  (cytosol)

69. P-Diphenol Oxidase, EC 1.10.3.2
   O2 + 4 Quinol -> 2 H2O + 4 (4-hydroxyphenyl)oxidanyl  (cytosol)

70. Acetyl-Coa Carboxylase (Biotin-Dependent), EC 6.4.1.2
   Carboxybiotin-carboxyl-carrier protein + Acetyl-CoA <-> Holo-[carboxylase] + Malonyl-CoA  (cytosol)
   Genes: hin:HI1260 or hin:HI0406

71. fatty-acyl-CoA synthase (n-C18:0CoA)
   2 NADPH + 3 H+ + Malonyl-CoA + Palmitoyl-CoA -> H2O + 2 NADP + CoA + CO2 + strcoa  (cytosol)

72. biotin carboxylase, EC 6.3.4.14
   ATP + H2CO3 + Holo-[carboxylase] <-> ADP + Phosphate + H+ + Carboxybiotin-carboxyl-carrier protein  (cytosol)
   Genes: hif:HIBPF_12760

73. Cytochrome C Oxidase, EC 1.7.2.1, 1.9.3.1
   O2 + 4 H+ + 4 Cytochrome c2+ <-> 2 H2O + 4 Cytochrome c3+  (cytosol)
   Genes: hhy:Halhy_4875

74. Nitrite:(acceptor) oxidoreductase, EC 1.7.99.4
   H2O + Nitrite + 2 Cytochrome c3+ <-> Nitrate + 3 H+ + 2 Cytochrome c2+  (cytosol)
   Genes: hiz:R2866_0229

Genes: hin:HI0161, hin:HI1233, hiq:CGSHiGG_05840, noa:BKM31_32915, now:GBF35_11770, lagg:B0E33_10030, hin:HI1260, hin:HI0406, hin:HI0558, hih:NF38_05145, rli:RLO149_c011420, cth:Cthe_0605, hit:NTHI0030, hit:NTHI0031, hiz:R2866_0683, rrd:RradSPS_1358, haeg:NCTC8502_01066, fph:Fphi_1863, chy:CHY_0545, sacd:HS1genome_1653, hif:HIBPF_03010, ank:AnaeK_3557, mbu:Mbur_2108, mls:MSLAZ_1145, swo:Swol_0600, hil:HICON_00360, cbe:Cbei_1891, esj:SJ05684_b55300, hpr:PARA_05840, csb:CLSA_c33590, nfl:COO91_09406, hih:NF38_07525, hiu:HIB_19080, hhy:Halhy_4875, hiz:R2866_0229, hif:HIBPF_06070, spho:C3E99_02635, hit:NTHI1269, thap:FNC98_15825, pfla:Pflav_073950, rpe:RPE_1761, cck:Ccar_10415, pla:Plav_3064, nio:NITINOP_1277, hin:HI0928, hin:HI1585, hin:HI1584, haeg:NCTC8502_00320, bmel:DK63_1465, mbas:ALGA_0544, hiw:NTHI477_01669, dal:Dalk_2742, hie:R2846_0883, hiz:R2866_0067, hic:NTHIC486_01018, this:HZT40_01845, hif:HIBPF_12760, hiu:HIB_13290, phm:PSMK_10410, hiq:CGSHiGG_05590, rhj:HZY79_12550, hit:NTHI0033, rpc:RPC_0660, pfib:PI93_013605, hia:H733_0649, psf:PSE_3210, hip:CGSHiEE_01855, haeg:NCTC8502_01544